One subsystem of AGORA2 Escherichia coli 2866550, a genome-scale metabolic model of Escherichia coli 2866550, version 2.01: 23 reactions and 39 genes.

reaction | equation | compartment | EC | gene rule | PMID
Aminoacetone:Oxygen Oxidoreductase (Deaminating) (Flavin-Containing) | ammonioacetone + Water + O2 -> Hydrogen peroxide + methylglyoxal + Ammonium | cytosol | 1.4.3.21, 1.4.3.4, 1.4.3.6 | EC2866550_RS15950 | -
aspartate kinase, irreversible | L-aspartate + ATP -> 4-Phospho-L-aspartate + ADP | cytosol | - | 1116029.3.4584.peg or 1116029.3.4661.peg or 1116029.3.5104.peg | -
aspartate-semialdehyde dehydrogenase | L-Aspartate 4-semialdehyde + Nicotinamide adenine dinucleotide phosphate + hydrogenphosphate <-> 4-Phospho-L-aspartate + proton + Nicotinamide adenine dinucleotide phosphate - reduced | cytosol | 1.2.1.11 | 1116029.3.2796_2.peg or 1116029.3.4036_2.peg | -
choline dehydrogenase | Choline + Nicotinamide adenine dinucleotide -> betaine aldehyde + proton + Nicotinamide adenine dinucleotide - reduced | cytosol | 1.1.1.-, 1.1.1.1 | (EC2866550_RS21500 or WP_001702800.1) or (EC2866550_RS15510 or EC2866550_RS21425 or WP_000737340.1 or EC2866550_RS00605 or EC2866550_RS16595 or EC2866550_RS04140) | -
betaine-aldehyde dehydrogenase | betaine aldehyde + Water + Nicotinamide adenine dinucleotide -> glycine betaine + 2 proton + Nicotinamide adenine dinucleotide - reduced | cytosol | 1.2.1.8 | EC2866550_RS21495 | -
betaine-aldehyde dehydrogenase | betaine aldehyde + Water + Nicotinamide adenine dinucleotide phosphate -> glycine betaine + 2 proton + Nicotinamide adenine dinucleotide phosphate - reduced | cytosol | 1.2.1.8 | EC2866550_RS21495 | -
homoserine dehydrogenase (NADH) | L-homoserine + Nicotinamide adenine dinucleotide <-> L-Aspartate 4-semialdehyde + proton + Nicotinamide adenine dinucleotide - reduced | cytosol | 1.1.1.3 | 1116029.3.4584_1.peg or 1116029.3.5104_1.peg | -
homoserine dehydrogenase (NADPH) | L-homoserine + Nicotinamide adenine dinucleotide phosphate <-> L-Aspartate 4-semialdehyde + proton + Nicotinamide adenine dinucleotide phosphate - reduced | cytosol | 1.1.1.3 | 1116029.3.4584.peg or 1116029.3.5104.peg | -
homoserine kinase | ATP + L-homoserine -> ADP + proton + O-phosphonato-L-homoserine(2-) | cytosol | 2.7.1.39 | 1116029.3.5105_6.peg | -
Threonine Synthase | Water + O-phosphonato-L-homoserine(2-) -> hydrogenphosphate + L-threonine | cytosol | 4.2.3.1 | 1116029.3.5106.peg | -
Threonine aldolase | L-threonine -> Acetaldehyde + Glycine | cytosol | - | 1116029.3.1102.peg | -
glycine-cleavage complex | Glycine + proton + Lipoylprotein -> S-Aminomethyldihydrolipoylprotein + Carbon dioxide | cytosol | 1.4.4.2 | EC2866550_RS07450 | -
glycine cleavage complex | S-Aminomethyldihydrolipoylprotein + 5,6,7,8-Tetrahydrofolate -> Dihydrolipolprotein + 5,10-Methylenetetrahydrofolate + Ammonium | cytosol | 2.1.2.10 | (EC2866550_RS07445 and EC2866550_RS07440) or (EC2866550_RS09580 or WP_001028614.1) | -
glycine-cleavage complex | Dihydrolipolprotein + Nicotinamide adenine dinucleotide -> proton + Lipoylprotein + Nicotinamide adenine dinucleotide - reduced | cytosol | 1.8.1.4 | EC2866550_RS22400 or (EC2866550_RS07450 and EC2866550_RS07445) or (unknown gene and EC2866550_RS07445 and unknown gene) | -
Glycine Hydroxymethyltransferase, Reversible | L-serine + 5,6,7,8-Tetrahydrofolate <-> Glycine + Water + 5,10-Methylenetetrahydrofolate | cytosol | 2.1.2.1 | 1116029.3.3085.peg | -
glycine C-acetyltransferase | Acetyl-CoA + Glycine <-> L-2-amino-3-oxobutanoic acid + Coenzyme A | cytosol | 2.3.1.29 | 1116029.3.2479_5.peg or 1116029.3.4255_4.peg | -
L-threonine dehydrogenase | Nicotinamide adenine dinucleotide + L-threonine -> L-2-amino-3-oxobutanoic acid + proton + Nicotinamide adenine dinucleotide - reduced | cytosol | 1.1.1.103 | 1116029.3.4254.peg | -
L-Threonine Deaminase | L-threonine -> 2-Oxobutanoate + Ammonium | cytosol | 4.3.1.19 | 1116029.3.3754_2.peg or 1116029.3.4407_3.peg | -
O-carbamoyl-L-serine ammonia-lyase (decarboxylating; pyruvate-forming) | Water + proton + O-Carbamoyl-L-serine <-> Carbon dioxide + 2 Ammonium + Pyruvate | cytosol | - | WP_000626410.1 or WP_001388499.1 | -
3-Phospho-D-glycerateNAD+ 2-oxidoreductase | 3-Phospho-D-glycerate + Nicotinamide adenine dinucleotide <-> 3-phosphonatooxypyruvate(3-) + proton + Nicotinamide adenine dinucleotide - reduced | cytosol | 1.1.1.95 | 1116029.3.3499.peg | -
Phosphoserine Transaminase | 3-phosphonatooxypyruvate(3-) + L-glutamate -> 2-Oxoglutarate + O-Phospho-L-serine | cytosol | 2.6.1.52 | 1116029.3.1147_2.peg | -
Phosphoserine Phosphatase (L-Serine) | Water + O-Phospho-L-serine -> hydrogenphosphate + L-serine | cytosol | 3.1.3.3 | 1116029.3.5086_4.peg | -
d_Serine deaminase | D-serine -> Ammonium + Pyruvate | cytosol | 4.3.1.18 | EC2866550_RS10180 or WP_000426433.1 | -

Genes: EC2866550_RS15950, 1116029.3.2796_2.peg, 1116029.3.4036_2.peg, 1116029.3.4584.peg, 1116029.3.4661.peg, 1116029.3.5104.peg, EC2866550_RS21495, EC2866550_RS21500, WP_001702800.1, EC2866550_RS15510, EC2866550_RS21425, WP_000737340.1, EC2866550_RS00605, EC2866550_RS16595, EC2866550_RS04140, EC2866550_RS07450, EC2866550_RS07445, EC2866550_RS07440, EC2866550_RS09580, WP_001028614.1, EC2866550_RS22400, 1116029.3.3085.peg, 1116029.3.2479_5.peg, 1116029.3.4255_4.peg, 1116029.3.4584_1.peg, 1116029.3.5104_1.peg, 1116029.3.5105_6.peg, WP_000626410.1, WP_001388499.1, 1116029.3.3499.peg, 1116029.3.1147_2.peg, 1116029.3.5086_4.peg, EC2866550_RS10180, WP_000426433.1, 1116029.3.1102.peg, 1116029.3.4254.peg, 1116029.3.3754_2.peg, 1116029.3.4407_3.peg, 1116029.3.5106.peg

Subsystem: Glycine, serine, alanine, and threonine metabolism